A KEGG organism pathway
Organism: Enterobacter hormaechei subsp. steigerwaltii (Prokaryotes > Bacteria > Enterobacteria > Enterobacter)
Genes are placed on KEGG's reference pathway by orthology. The organism may not use every step.

Reaction sequence 1:
1. ADP => dADP. dADP + Thioredoxin disulfide + H2O <=> Thioredoxin + ADP (R02017, EC 1.17.4.1). Catalysed by ribonucleoside-diphosphate reductase alpha chain: LI62_16670, LI62_18920; ribonucleoside-diphosphate reductase beta chain: LI62_16675, LI62_18925.
2. dADP <=> dATP. ATP + dADP <=> ADP + dATP (R01137, EC 2.7.4.6). Catalysed by nucleoside-diphosphate kinase: LI62_17965.
3. New starting compound: GDP => dGDP. dGDP + Thioredoxin disulfide + H2O <=> GDP + Thioredoxin (R02019, EC 1.17.4.1). Catalysed by ribonucleoside-diphosphate reductase alpha chain: LI62_16670, LI62_18920; ribonucleoside-diphosphate reductase beta chain: LI62_16675, LI62_18925.
4. dGDP <=> dGTP. ATP + dGDP <=> ADP + dGTP (R01857, EC 2.7.4.6). Catalysed by nucleoside-diphosphate kinase: LI62_17965.
5. New starting compound: CDP => dCDP. dCDP + Thioredoxin disulfide + H2O <=> Thioredoxin + CDP (R02024, EC 1.17.4.1). Catalysed by ribonucleoside-diphosphate reductase alpha chain: LI62_16670, LI62_18920; ribonucleoside-diphosphate reductase beta chain: LI62_16675, LI62_18925.
6. dCDP <=> dCTP. ATP + dCDP <=> ADP + dCTP (R02326, EC 2.7.4.6). Catalysed by nucleoside-diphosphate kinase: LI62_17965.
7. New starting compound: UDP <=> dUDP. dUDP + Thioredoxin disulfide + H2O <=> Thioredoxin + UDP (R02018, EC 1.17.4.1). Catalysed by ribonucleoside-diphosphate reductase alpha chain: LI62_16670, LI62_18920; ribonucleoside-diphosphate reductase beta chain: LI62_16675, LI62_18925.
8. dUDP <=> dUTP. ATP + dUDP <=> ADP + dUTP (R02331, EC 2.7.4.6). Catalysed by nucleoside-diphosphate kinase: LI62_17965.

Reaction sequence 2:
1. UDP <=> dUDP. Reaction R02018 (LI62_16670, LI62_18920, LI62_16675, LI62_18925), as in step 7 of reaction sequence 1.
2. dUDP <=> dUTP. Reaction R02331 (LI62_17965), as in step 8 of reaction sequence 1.
3. dUTP => dUMP. dUTP + H2O <=> dUMP + Diphosphate (R02100, EC 3.6.1.23). Catalysed by dUTP diphosphatase: LI62_01045.
4. dUMP => dTMP. dUMP + 5,10-Methylenetetrahydrofolate <=> Dihydrofolate + dTMP (R02101, EC 2.1.1.45). Catalysed by thymidylate synthase: LI62_19600.
5. dTMP => dTDP. ATP + dTMP <=> ADP + dTDP (R02094, EC 2.7.4.9). Catalysed by dTMP kinase: LI62_09080.
6. dTDP <=> dTTP. ATP + dTDP <=> ADP + dTTP (R02093, EC 2.7.4.6). Catalysed by nucleoside-diphosphate kinase: LI62_17965.

Reaction sequence 3:
1. IMP => Xanthosine 5'-phosphate. IMP + NAD+ + H2O <=> Xanthosine 5'-phosphate + NADH + H+ (R01130, EC 1.1.1.205). Catalysed by IMP dehydrogenase: LI62_17895.
2. Xanthosine 5'-phosphate => GMP. ATP + Xanthosine 5'-phosphate + Ammonia <=> AMP + Diphosphate + GMP (R01230, EC 6.3.5.2). Catalysed by GMP synthase (glutamine-hydrolysing): guaA (LI62_17890). Alternatively: ATP + Xanthosine 5'-phosphate + L-Glutamine + H2O <=> AMP + Diphosphate + GMP + L-Glutamate (R01231, EC 6.3.5.2). Catalysed by GMP synthase (glutamine-hydrolysing): guaA.
3. GMP <=> GDP. ATP + GMP <=> ADP + GDP (R00332, EC 2.7.4.8). Catalysed by guanylate kinase: gmk (LI62_00975).
4. GDP <=> GTP. ATP + GDP <=> ADP + GTP (R00330, EC 2.7.4.6). Catalysed by nucleoside-diphosphate kinase: LI62_17965.

Reaction sequence 4:
1. UMP <=> UDP. ATP + UMP <=> ADP + UDP (R00158, EC 2.7.4.22). Catalysed by uridylate kinase: LI62_04595.
2. UDP <=> UTP. ATP + UDP <=> ADP + UTP (R00156, EC 2.7.4.6). Catalysed by nucleoside-diphosphate kinase: LI62_17965.
3. UTP => CTP. ATP + UTP + Ammonia <=> ADP + Orthophosphate + CTP (R00571, EC 6.3.4.2). Catalysed by CTP synthase: pyrG (LI62_19400). Alternatively: ATP + UTP + L-Glutamine + H2O <=> ADP + Orthophosphate + CTP + L-Glutamate (R00573, EC 6.3.4.2). Catalysed by CTP synthase: pyrG.
4. CTP <=> CDP. ATP + CDP <=> ADP + CTP (R00570, EC 2.7.4.6). Catalysed by nucleoside-diphosphate kinase: LI62_17965.

Reaction sequence 5:
1. IMP => N6-(1,2-Dicarboxyethyl)-AMP. GTP + IMP + L-Aspartate <=> GDP + Orthophosphate + N6-(1,2-Dicarboxyethyl)-AMP (R01135, EC 6.3.4.4). Catalysed by adenylosuccinate synthase: LI62_02585.
2. N6-(1,2-Dicarboxyethyl)-AMP => AMP. N6-(1,2-Dicarboxyethyl)-AMP <=> Fumarate + AMP (R01083, EC 4.3.2.2). Catalysed by adenylosuccinate lyase: LI62_09250.
3. AMP <=> ADP. ATP + AMP <=> 2 ADP (R00127, EC 2.7.4.3). Catalysed by adenylate kinase: adk (LI62_05675).
4. ADP <=> ATP. ATP + NDP <=> ADP + Nucleoside triphosphate (R00331, EC 2.7.4.6). Catalysed by nucleoside-diphosphate kinase: LI62_17965.

Reaction sequence 6 (genes listed for only part of it):
1. AMP => IMP. Reaction R00181. No gene is listed for this step.
2. IMP => Inosine. IMP + H2O <=> Inosine + Orthophosphate (R01126, EC 3.1.3.5, 3.1.3.-). Catalysed by 5'-nucleotidase: LI62_06985; 5'/3'-nucleotidase: surE (LI62_19285); 5'-nucleotidase / UDP-sugar diphosphatase: ushA (LI62_05700); GMP/IMP 5'-nucleotidase: LI62_22950.
3. From the substrate of step 1: AMP => Adenosine. AMP + H2O <=> Adenosine + Orthophosphate (R00183, EC 3.1.3.5). Catalysed by 5'-nucleotidase: LI62_06985; 5'/3'-nucleotidase: surE; 5'-nucleotidase / UDP-sugar diphosphatase: ushA.
4. Adenosine => Inosine. Adenosine + H2O <=> Inosine + Ammonia (R01560, EC 3.5.4.4). Catalysed by adenosine deaminase: LI62_10485; purine-nucleoside/S-methyl-5'-thioadenosine phosphorylase / adenosine deaminase: LI62_18325.
5. Inosine <=> Hypoxanthine. Inosine + Orthophosphate <=> Hypoxanthine + alpha-D-Ribose 1-phosphate (R01863, EC 2.4.2.1). Catalysed by purine-nucleoside phosphorylase: deoD (LI62_03710); purine-nucleoside/S-methyl-5'-thioadenosine phosphorylase / adenosine deaminase: LI62_18325; purine/pyrimidine-nucleoside phosphorylase: LI62_05135.
6. Hypoxanthine => Xanthine. Reaction R01768 or R01769. No gene is listed for this step.
7. Xanthine => Urate. Reaction R02103 or R02107. No gene is listed for this step.

Reaction sequence 7 (genes listed for only part of it):
1. GMP => Guanosine. GMP + H2O <=> Guanosine + Orthophosphate (R01227, EC 3.1.3.5, 3.1.3.-). Catalysed by 5'-nucleotidase: LI62_06985; 5'/3'-nucleotidase: surE; 5'-nucleotidase / UDP-sugar diphosphatase: ushA; GMP/IMP 5'-nucleotidase: LI62_22950.
2. Guanosine <=> Guanine. Guanosine + Orthophosphate <=> Guanine + alpha-D-Ribose 1-phosphate (R02147, EC 2.4.2.1). Catalysed by purine-nucleoside phosphorylase: deoD; purine-nucleoside/S-methyl-5'-thioadenosine phosphorylase / adenosine deaminase: LI62_18325; purine/pyrimidine-nucleoside phosphorylase: LI62_05135.
3. Guanine => Xanthine. Reaction R01676. No gene is listed for this step.
4. Xanthine => Urate. Reaction R02103 or R02107. No gene is listed for this step.

Further reactions:
* AMP => Adenine. AMP + H2O <=> Adenine + D-Ribose 5-phosphate (R00182, EC 3.2.2.4). Catalysed by AMP nucleosidase: LI62_15700; pyrimidine/purine-5'-nucleotide nucleosidase: LI62_19475.
* Adenine <=> AMP. AMP + Diphosphate <=> Adenine + 5-Phospho-alpha-D-ribose 1-diphosphate (R00190, EC 2.4.2.7). Catalysed by adenine phosphoribosyltransferase: LI62_05650.
* Hypoxanthine => IMP. IMP + Diphosphate <=> Hypoxanthine + 5-Phospho-alpha-D-ribose 1-diphosphate (R01132, EC 2.4.2.8). Catalysed by hypoxanthine phosphoribosyltransferase: LI62_04360.
* GMP => IMP. IMP + Ammonia + NADP+ <=> GMP + NADPH + H+ (R01134, EC 1.7.1.7). Catalysed by GMP reductase: LI62_04240.
* dGTP => Deoxyguanosine. dGTP + H2O <=> Deoxyguanosine + Triphosphate (R01856, EC 3.1.5.1). Catalysed by dGTPase: dgt (LI62_04550).
* dGMP => Deoxyguanosine. dGMP + H2O <=> Deoxyguanosine + Orthophosphate (R01968, EC 3.1.3.5, 3.1.3.89). Catalysed by 5'-nucleotidase: LI62_06985; 5'/3'-nucleotidase: surE; 5'-deoxynucleotidase: LI62_16870; 5'-nucleotidase / UDP-sugar diphosphatase: ushA.
* Deoxyguanosine <=> Guanine. Deoxyguanosine + Orthophosphate <=> Guanine + 2-Deoxy-D-ribose 1-phosphate (R01969, EC 2.4.2.1). Catalysed by purine-nucleoside phosphorylase: deoD.
* Guanine => GMP. GMP + Diphosphate <=> Guanine + 5-Phospho-alpha-D-ribose 1-diphosphate (R01229, EC 2.4.2.22, 2.4.2.8). Catalysed by hypoxanthine phosphoribosyltransferase: LI62_04360; xanthine phosphoribosyltransferase: LI62_04935.
* dGMP <=> dGDP. ATP + dGMP <=> ADP + dGDP (R02090, EC 2.7.4.8). Catalysed by guanylate kinase: gmk.
* CMP => Cytosine. CMP + H2O <=> Cytosine + D-Ribose 5-phosphate (R00510, EC 3.2.2.10). Catalysed by pyrimidine/purine-5'-nucleotide nucleosidase: LI62_19475.
* Cytosine => Uracil. Cytosine + H2O <=> Uracil + Ammonia (R00974, EC 3.5.4.1). Catalysed by cytosine/creatinine deaminase: LI62_22160.
* Uracil => UMP. UMP + Diphosphate <=> Uracil + 5-Phospho-alpha-D-ribose 1-diphosphate (R00966, EC 2.4.2.9). Catalysed by uracil phosphoribosyltransferase: upp (LI62_17555).
* UMP => Uridine. UMP + H2O <=> Uridine + Orthophosphate (R00963, EC 3.1.3.5, 3.1.3.-). Catalysed by 5'-nucleotidase: LI62_06985; 5'/3'-nucleotidase: surE; pyrimidine 5'-nucleotidase: LI62_03655; 5'-nucleotidase / UDP-sugar diphosphatase: ushA.
* Uridine => UMP. ATP + Uridine <=> ADP + UMP (R00964, EC 2.7.1.48). Catalysed by uridine kinase: LI62_16005.
* UMP => Uracil. UMP + H2O <=> Uracil + D-Ribose 5-phosphate (R12955, EC 3.2.2.10). Catalysed by pyrimidine/purine-5'-nucleotide nucleosidase: LI62_19475.
* Uridine => UMP. GTP + Uridine <=> GDP + UMP (R00968, EC 2.7.1.48). Catalysed by uridine kinase: LI62_16005.
* Uridine => Uracil. Uridine + H2O <=> Uracil + D-Ribose (R01080, EC 3.2.2.3, 3.2.2.8). Catalysed by pyrimidine-specific ribonucleoside hydrolase: rihA (LI62_06890).
* Uridine <=> Uracil. Uridine + Orthophosphate <=> Uracil + alpha-D-Ribose 1-phosphate (R01876, EC 2.4.2.2, 2.4.2.3). Catalysed by uridine phosphorylase: LI62_01440; purine/pyrimidine-nucleoside phosphorylase: LI62_05135.
* CMP => Cytidine. CMP + H2O <=> Cytidine + Orthophosphate (R00511, EC 3.1.3.5, 3.1.3.-). Catalysed by 5'-nucleotidase: LI62_06985; 5'/3'-nucleotidase: surE; pyrimidine 5'-nucleotidase: LI62_03655; 5'-nucleotidase / UDP-sugar diphosphatase: ushA.
* Cytidine => CMP. ATP + Cytidine <=> ADP + CMP (R00513, EC 2.7.1.48). Catalysed by uridine kinase: LI62_16005.
* CMP <=> CDP. ATP + CMP <=> ADP + CDP (R00512, EC 2.7.4.25). Catalysed by CMP/dCMP kinase: cmk (LI62_08265).
* Cytidine => CMP. GTP + Cytidine <=> GDP + CMP (R00517, EC 2.7.1.48). Catalysed by uridine kinase: LI62_16005.
* Cytidine => Uridine. Cytidine + H2O <=> Uridine + Ammonia (R01878, EC 3.5.4.5). Catalysed by cytidine deaminase: LI62_16390.
* Cytidine => Cytosine. Cytidine + H2O <=> Cytosine + D-Ribose (R02137, EC 3.2.2.8). Catalysed by pyrimidine-specific ribonucleoside hydrolase: rihA.
* Cytidine <=> Cytosine. Cytidine + Orthophosphate <=> Cytosine + alpha-D-Ribose 1-phosphate (R02296, EC 2.4.2.2). Catalysed by purine/pyrimidine-nucleoside phosphorylase: LI62_05135.
* dCTP => dCMP. dCTP + H2O <=> dCMP + Diphosphate (R01668, EC 3.6.1.65). Catalysed by (d)CTP diphosphatase: LI62_09730.
* dUMP => dUDP. ATP + dUMP <=> ADP + dUDP (R02098, EC 2.7.4.9). Catalysed by dTMP kinase: LI62_09080.
* dUMP => Deoxyuridine. dUMP + H2O <=> Deoxyuridine + Orthophosphate (R02102, EC 3.1.3.5, 3.1.3.89, 3.1.3.-). Catalysed by 5'-nucleotidase: LI62_06985; 5'/3'-nucleotidase: surE; 5'-deoxynucleotidase: LI62_16870; pyrimidine 5'-nucleotidase: LI62_03655; 5'-nucleotidase / UDP-sugar diphosphatase: ushA.
* Deoxyuridine => dUMP. ATP + Deoxyuridine <=> ADP + dUMP (R02099, EC 2.7.1.21). Catalysed by thymidine kinase: LI62_14215.
* dCMP => Deoxycytidine. dCMP + H2O <=> Deoxycytidine + Orthophosphate (R01664, EC 3.1.3.5, 3.1.3.89, 3.1.3.-). Catalysed by 5'-nucleotidase: LI62_06985; 5'/3'-nucleotidase: surE; 5'-deoxynucleotidase: LI62_16870; pyrimidine 5'-nucleotidase: LI62_03655; 5'-nucleotidase / UDP-sugar diphosphatase: ushA.
* dCMP <=> dCDP. ATP + dCMP <=> ADP + dCDP (R01665, EC 2.7.4.25). Catalysed by CMP/dCMP kinase: cmk.
* Deoxycytidine => Deoxyuridine. Deoxycytidine + H2O <=> Deoxyuridine + Ammonia (R02485, EC 3.5.4.5). Catalysed by cytidine deaminase: LI62_16390.
* dCTP => dUTP. dCTP + H2O <=> dUTP + Ammonia (R02325, EC 3.5.4.13). Catalysed by dCTP deaminase: LI62_16000.
* dTMP => Thymidine. dTMP + H2O <=> Thymidine + Orthophosphate (R01569, EC 3.1.3.5, 3.1.3.89, 3.1.3.-). Catalysed by 5'-nucleotidase: LI62_06985; 5'/3'-nucleotidase: surE; 5'-deoxynucleotidase: LI62_16870; pyrimidine 5'-nucleotidase: LI62_03655; 5'-nucleotidase / UDP-sugar diphosphatase: ushA.
* Thymidine => dTMP. ATP + Thymidine <=> ADP + dTMP (R01567, EC 2.7.1.21). Catalysed by thymidine kinase: LI62_14215.
* dTMP => Thymine. dTMP + H2O <=> Thymine + 2-Deoxy-D-ribose 1-phosphate (R12956, EC 3.2.2.10). Catalysed by pyrimidine/purine-5'-nucleotide nucleosidase: LI62_19475.
* Thymidine <=> Thymine. Thymidine + Orthophosphate <=> Thymine + 2-Deoxy-D-ribose 1-phosphate (R01570, EC 2.4.2.2, 2.4.2.4). Catalysed by thymidine phosphorylase: LI62_03700; purine/pyrimidine-nucleoside phosphorylase: LI62_05135.
* dTTP => dTMP. dTTP + H2O <=> dTMP + Diphosphate (R11323, EC 3.6.1.9, 3.6.1.-). Catalysed by nucleoside triphosphate diphosphatase: mazG (LI62_19405); nucleoside triphosphate pyrophosphatase: LI62_22290.
* Inosine <=> IMP. ATP + Inosine <=> ADP + IMP (R01131, EC 2.7.1.73). Catalysed by inosine kinase: LI62_05685.
* Adenosine <=> Adenine. Adenosine + Orthophosphate <=> Adenine + alpha-D-Ribose 1-phosphate (R01561, EC 2.4.2.1). Catalysed by purine-nucleoside phosphorylase: deoD; purine-nucleoside/S-methyl-5'-thioadenosine phosphorylase / adenosine deaminase: LI62_18325; purine/pyrimidine-nucleoside phosphorylase: LI62_05135.
* Xanthine => Xanthosine 5'-phosphate. Xanthosine 5'-phosphate + Diphosphate <=> Xanthine + 5-Phospho-alpha-D-ribose 1-diphosphate (R02142, EC 2.4.2.22, 2.4.2.8). Catalysed by hypoxanthine phosphoribosyltransferase: LI62_04360; xanthine phosphoribosyltransferase: LI62_04935.
* Xanthosine 5'-phosphate => Xanthosine. Xanthosine 5'-phosphate + H2O <=> Xanthosine + Orthophosphate (R02719, EC 3.1.3.5). Catalysed by 5'-nucleotidase: LI62_06985; 5'/3'-nucleotidase: surE; 5'-nucleotidase / UDP-sugar diphosphatase: ushA.
* Xanthosine <=> Xanthine. Xanthosine + Orthophosphate <=> Xanthine + alpha-D-Ribose 1-phosphate (R02297, EC 2.4.2.1). Catalysed by purine-nucleoside phosphorylase: deoD; purine/pyrimidine-nucleoside phosphorylase: LI62_05135.
* ATP => AMP. ATP + H2O <=> AMP + Diphosphate (R00087, EC 3.6.1.9). Catalysed by nucleoside triphosphate diphosphatase: mazG.
* ATP => dATP. ATP + Formate <=> dATP + CO2 + H2O (R11634, EC 1.1.98.6). Catalysed by ribonucleoside-triphosphate reductase (formate): LI62_02920.
* GTP => GMP. GTP + H2O <=> GMP + Diphosphate (R00426, EC 3.6.1.9). Catalysed by nucleoside triphosphate diphosphatase: mazG.
* GTP => dGTP. GTP + Formate <=> dGTP + CO2 + H2O (R11633, EC 1.1.98.6). Catalysed by ribonucleoside-triphosphate reductase (formate): LI62_02920.
* UTP => UMP. UTP + H2O <=> UMP + Diphosphate (R00662, EC 3.6.1.9, 3.6.1.-). Catalysed by nucleoside triphosphate diphosphatase: mazG; nucleoside triphosphate pyrophosphatase: LI62_22290; UTP pyrophosphatase: LI62_21555.
* UTP => dUTP. UTP + Formate <=> dUTP + CO2 + H2O (R11635, EC 1.1.98.6). Catalysed by ribonucleoside-triphosphate reductase (formate): LI62_02920.
* CTP => CMP. CTP + H2O <=> CMP + Diphosphate (R00515, EC 3.6.1.65, 3.6.1.9, 3.6.1.-). Catalysed by nucleoside triphosphate diphosphatase: mazG; nucleoside triphosphate pyrophosphatase: LI62_22290; (d)CTP diphosphatase: LI62_09730.
* CTP => dCTP. CTP + Formate <=> dCTP + CO2 + H2O (R11636, EC 1.1.98.6). Catalysed by ribonucleoside-triphosphate reductase (formate): LI62_02920.
* Guanosine <=> GMP. ATP + Guanosine <=> ADP + GMP (R01228, EC 2.7.1.73). Catalysed by inosine kinase: LI62_05685.
* XTP => Xanthosine 5'-phosphate. XTP + H2O <=> Xanthosine 5'-phosphate + Diphosphate (R02720, EC 3.6.1.66). Catalysed by XTP/dITP diphosphohydrolase: LI62_20240.
* dIDP <=> dITP. ATP + dIDP <=> ADP + dITP (R03530, EC 2.7.4.6). Catalysed by nucleoside-diphosphate kinase: LI62_17965.
* dITP => 2'-Deoxyinosine 5'-phosphate. dITP + H2O <=> 2'-Deoxyinosine 5'-phosphate + Diphosphate (R03531, EC 3.6.1.66). Catalysed by XTP/dITP diphosphohydrolase: LI62_20240.
* 2'-Deoxyinosine 5'-phosphate => Deoxyinosine. 2'-Deoxyinosine 5'-phosphate + H2O <=> Deoxyinosine + Orthophosphate (R12958, EC 3.1.3.5, 3.1.3.89). Catalysed by 5'-nucleotidase: LI62_06985; 5'/3'-nucleotidase: surE; 5'-deoxynucleotidase: LI62_16870; 5'-nucleotidase / UDP-sugar diphosphatase: ushA.
* Deoxyinosine <=> Hypoxanthine. Deoxyinosine + Orthophosphate <=> Hypoxanthine + 2-Deoxy-D-ribose 1-phosphate (R02748, EC 2.4.2.1). Catalysed by purine-nucleoside phosphorylase: deoD.
* XTP => XDP. XTP + H2O <=> XDP + Orthophosphate (R12589, EC 3.6.1.73). Catalysed by inosine/xanthosine triphosphatase: yjjX (LI62_03765).
* ITP => IDP. ITP + H2O <=> IDP + Orthophosphate (R00719, EC 3.6.1.73). Catalysed by inosine/xanthosine triphosphatase: yjjX.
* IDP <=> ITP. ATP + IDP <=> ADP + ITP (R00722, EC 2.7.4.6). Catalysed by nucleoside-diphosphate kinase: LI62_17965.
* dAMP <=> dADP. ATP + dAMP <=> ADP + dADP (R01547, EC 2.7.4.3). Catalysed by adenylate kinase: adk.
* dAMP => Deoxyadenosine. dAMP + H2O <=> Deoxyadenosine + Orthophosphate (R02088, EC 3.1.3.5, 3.1.3.89). Catalysed by 5'-nucleotidase: LI62_06985; 5'/3'-nucleotidase: surE; 5'-deoxynucleotidase: LI62_16870; 5'-nucleotidase / UDP-sugar diphosphatase: ushA.
* Deoxyadenosine => Deoxyinosine. Deoxyadenosine + H2O <=> Deoxyinosine + Ammonia (R02556, EC 3.5.4.4). Catalysed by adenosine deaminase: LI62_10485.
* Deoxyadenosine <=> Adenine. Deoxyadenosine + Orthophosphate <=> Adenine + 2-Deoxy-D-ribose 1-phosphate (R02557, EC 2.4.2.1). Catalysed by purine-nucleoside phosphorylase: deoD.

This pathway is Nucleotide metabolism - Enterobacter hormaechei subsp. steigerwaltii.
KEGG pathway ecly01232
Class: Pathway map

Modules complete in this genome:
* Adenine ribonucleotide biosynthesis, IMP => ADP,ATP (M00049)
* Guanine ribonucleotide biosynthesis, IMP => GDP,GTP (M00050)
* Pyrimidine ribonucleotide biosynthesis, UMP => UDP/UTP,CDP/CTP (M00052)
* Deoxyribonucleotide biosynthesis, ADP/GDP/CDP/UDP => dATP/dGTP/dCTP/dUTP (M00053)
* Pyrimidine deoxyribonucleotide biosynthesis, UDP => dTTP (M00938)
